glucosinolate biosynthesis from trihomomethionine in an organism or community that the file does not name
Subsystem of metaCycRxns (SysBioChalmers/RAVEN), a genome-scale metabolic model of an organism or community that the file does not name. It holds 11 reactions.

1. trihomomethionine,NADPH:oxygen oxidoreductase (N-hydroxylating,decarboxylating) (RXNQT-4310), EC 1.14.14.42
   Trihomomethionine + 2 O2 + 2 Red-NADPH-Hemoprotein-Reductases -> CO2 + 6-Methylthiohexanaldoxime + 2 Flavin + 3 H2O

2. RXN-11416
   6-Methylthiohexanaldoxime + O2 + Red-NADPH-Hemoprotein-Reductases -> 1-(methylsulfanyl)-6-aci-nitrohexane + Flavin + H2O

3. RXN-11424
   1-(methylsulfanyl)-6-aci-nitrohexane + GSH -> (E)-1-(glutathion-S-yl)-N-hydroxy-omega-(methylsulfanyl)hexan-1-imine + H2O

4. RXN-11432, EC 3.4.19.16
   (E)-1-(glutathion-S-yl)-N-hydroxy-omega-(methylsulfanyl)hexan-1-imine + H2O -> (E)-1-(L-cysteinylglycin-S-yl)-N-hydroxy-omega-(methylsulfanyl)hexan-1-imine + L-Glutamate

5. RXN-11440
   (E)-1-(L-cysteinylglycin-S-yl)-N-hydroxy-omega-(methylsulfanyl)hexan-1-imine + H2O -> L-Serylglycine + (Z)-N-hydroxy-6-(methylsulfanyl)heximidothioate
   Evidence: PMID 19483696

6. RXNQT-4325, EC 2.4.1.195
   UDP-glucose + (Z)-N-hydroxy-6-(methylsulfanyl)heximidothioate -> 5-(methylsulfanyl)pentyl-desulfoglucosinolate + H+ + UDP

7. RXNQT-4330, EC 2.8.2.38
   5-(methylsulfanyl)pentyl-desulfoglucosinolate + 3-phosphoadenylylsulfate -> Adenosine 3-5-bisphosphate + Glucoberteroin + H+

8. RXNQT-4335, EC 1.14.13.237
   Glucoberteroin + NADPH + O2 + H+ -> Glucoalyssin + NADP + H2O

9. RXNQT-4344
   Glucoalyssin + O2 -> methanesulfonate + Glucobrassicanapin + H+

10. RXN-19593
   (E)-1-(L-cysteinylglycin-S-yl)-N-hydroxy-omega-(methylsulfanyl)hexan-1-imine + H2O -> (E)-1-(L-cystein-S-yl)-N-hydroxy-omega-(methylsulfanyl)hexan-1-imine + Glycine

11. RXNQT-4320, EC 4.4.1.13
   (E)-1-(L-cystein-S-yl)-N-hydroxy-omega-(methylsulfanyl)hexan-1-imine + H2O -> NH3 + (Z)-N-hydroxy-6-(methylsulfanyl)heximidothioate + Pyruvate